One subsystem of GCA_900637515.1 (dienerlab/2026_strain_course), a genome-scale metabolic model of an organism or community that the file does not name: 3 reactions and 4 genes.

1. 6-Phospho-D-gluconate hydro-lyase(2-dehydro-3-deoxy-6-phospho-D-gluconate-forming), EC 4.2.1.12
   6-Phospho-D-gluconate => H2O + 2-Keto-3-deoxy-6-phosphogluconate  (cytosol)
   Genes: LR134375_1_1489
   KEGG R02036; MetaNetX MNXR97898

2. D-4-Hydroxy-2-oxoglutarate glyoxylate-lyase, EC 4.1.1.112
   (2R)-2-hydroxy-4-oxopentanedioate <=> Pyruvate + Glyoxalate  (cytosol)
   Genes: LR134375_1_1150 or LR134375_1_366 or LR134375_1_607

3. 6-Phospho-D-gluconate hydro-lyase(2-dehydro-3-deoxy-6-phospho-D-gluconate-forming), EC 4.2.1.12
   6-Phospho-D-gluconate => H2O + 2-Dehydro-3-deoxy-D-galactonate 6-phosphate  (cytosol)
   Genes: LR134375_1_1489

Genes: LR134375_1_1489, LR134375_1_1150, LR134375_1_366, LR134375_1_607

Subsystem: Entner-Doudoroff shunt